Tropane, piperidine and pyridine alkaloid biosynthesis in alpha proteobacterium HIMB59
Subsystem of Path2Models BMID000000142319, a genome-scale metabolic model of alpha proteobacterium HIMB59. It holds 2 reactions and 3 genes.
The model assigns no subsystems; reactions are grouped by the KEGG pathway of their KEGG reaction, so a group may be only a fragment of its pathway. Arrows are two-way because the pipeline did not curate directions.

reaction | equation | compartment | EC | gene rule | PMID
L-Phenylalanine:2-oxoglutarate aminotransferase | 2-oxoglutarate + L-phenylalanine <=> keto-phenylpyruvate + L-glutamate | intracellular | 2.6.1.1, 2.6.1.24, 2.6.1.42, 2.6.1.5, 2.6.1.57, 2.6.1.58, 2.6.1.60, 2.6.1.7, 2.6.1.9 | HIMB59_00007160 or HIMB59_00008190 or HIMB59_00011250 | -
L-phenylalanine:pyruvate aminotransferase | pyruvate + L-phenylalanine <=> keto-phenylpyruvate + L-alanine zwitterion | intracellular | 2.6.1.58 | HIMB59_00007160 or HIMB59_00008190 or HIMB59_00011250 | -